One subsystem of Thermincola_ferriacetica (FreilichLab/Supplementary_methanogenesis), a genome-scale metabolic model of Thermincola carboxydiphila: 3 reactions and 4 genes.
The model file names no subsystems; reactions are grouped by the subsystem or pathway that their identifiers have in BiGG, VMH, KEGG or MetaCyc, so a group may be only a fragment of its pathway.

- Glycerol + NAD <-> H+ + NADH + Glycerone in the cytosol_0. glycerol NAD plus 2 oxidoreductase (EC 1.1.1.6), encoded by fig_6666666_907786_peg_2602.
- ATP + Glycerone <-> ADP + Glycerone-phosphate in the cytosol_0. ATP:glycerone phosphotransferase (EC 2.7.1.29), encoded by fig_6666666_907786_peg_3071.
- Glycerol + NAD <-> D-Glyceraldehyde + H+ + NADH in the cytosol_0. Glycerol:NAD+ oxidoreductase (EC 1.1.1.-, 1.1.1.1, 1.1.1.21), encoded by fig_6666666_907786_peg_2471 or fig_6666666_907786_peg_64.

Genes: fig_6666666_907786_peg_2602, fig_6666666_907786_peg_2471, fig_6666666_907786_peg_64, fig_6666666_907786_peg_3071

Subsystem: Glycerolipid metabolism